One subsystem of GintestinalisAssemblageEP15 (maureencarey/paradigm), a genome-scale metabolic model of an organism or community that the file does not name: 9 reactions and 6 genes.
The model file names no subsystems; reactions are grouped by the subsystem or pathway that their identifiers have in BiGG, VMH, KEGG or MetaCyc, so a group may be only a fragment of its pathway.

1. D-serine dehydrogenase
   NADP+ + D-Serine -> 2-Aminomalonate semialdehyde + H+ + NADPH  (cytosol)
   Genes: GLP15_4650-t26_1-p1

2. Alanine glyoxylate aminotransferase  irreversible, EC 2.6.1.44
   L-Alanine + Glyoxylate -> Glycine + Pyruvate  (cytosol)
   Genes: GLP15_2543-t26_1-p1

3. Glycine C-acetyltransferase, EC 2.3.1.37, 2.3.1.29
   Acetyl-CoA + Glycine -> L-2-Amino-3-oxobutanoate + CoA  (cytosol)
   Genes: GLP15_1863-t26_1-p1

4. Glycine hydroxymethyltransferase, reversible, EC 2.1.2.1
   L-Serine + 5,6,7,8-Tetrahydrofolate <-> Glycine + H2O + 5,10-Methylenetetrahydrofolate  (cytosol)

5. Phosphoglycerate dehydrogenase, EC 1.1.1.95
   3-Phospho-D-glycerate + NAD+ -> 3-Phosphohydroxypyruvate + H+ + NADH  (cytosol)

6. Phosphoserine transaminase, EC 2.6.1.52
   3-Phosphohydroxypyruvate + L-Glutamate -> 2-Oxoglutarate + O-Phospho-L-serine  (cytosol)

7. Phosphoserine phosphatase (L-serine), EC 3.1.3.3
   H2O + O-Phospho-L-serine -> Phosphate + L-Serine  (cytosol)

8. L-serine deaminase, EC 4.3.1.17, 4.3.1.19, 4.3.1.15
   L-Serine -> Ammonium + Pyruvate  (cytosol)
   Genes: (GLP15_2092-t26_1-p1 and GLP15_2092-t26_1-p1) or GLP15_2092-t26_1-p1 or GLP15_2312-t26_1-p1 or GLP15_4257-t26_1-p1

9. L-serine dehydrogenase, EC 1.1.1.276
   NADP+ + L-Serine -> 2-Aminomalonate semialdehyde + H+ + NADPH  (cytosol)
   Genes: GLP15_4650-t26_1-p1

Subsystem: Glycine and Serine Metabolism